Aminobenzoate degradation in Escherichia coli KTE106
Subsystem of AGORA2 Escherichia coli KTE106, a genome-scale metabolic model of Escherichia coli KTE106, version 2.01. It holds 4 reactions and 6 genes.

1. 4 hydroxybenzoate carboxy lyase phenol forming (4HBZCL)
   4-hydroxybenzoate + H+ ⇌ CO2 + Phenol  (cytosol)
   Genes: WI9_RS03475

2. 4-Nitrophenyl phosphate phosphohydrolase (4NTPPH2), EC 3.1.3.1, 3.1.3.2, 3.1.3.41
   4-nitrophenyl phosphate(2-) + H2O → H+ + phosphate + 4-Hydroxynitrobenzene, p-Nitrophenol  (cytosol)
   Genes: (WP_000814404.1 or WI9_RS22935) or WP_000114252.1

3. ATP:anthranilate N-adenylyltransferase (AAT)
   anthranilate + ATP ⇌ N-Adenylylanthranilate + Diphosphate  (cytosol)
   Genes: WI9_RS01425

4. Acylamide aminohydrolase (BZAMAH), EC 3.5.1.4
   Benzamide + H2O → benzoate + Ammonium  (cytosol)
   Genes: WI9_RS23925